# Valine, leucine and isoleucine degradation - Vibrio coralliilyticus OCN014
KEGG pathway vct00280
Organism: Vibrio coralliilyticus OCN014 (Prokaryotes > Bacteria > other Gammaproteobacteria > Vibrio)
Projected from a reference pathway through KEGG orthologs, so not all of it need apply to this organism.
Class: Metabolism > Amino acid metabolism

Leucine degradation, leucine => acetoacetate + acetyl-CoA (module M00036, partly present)
(1) L-Leucine <=> 4-Methyl-2-oxopentanoate. L-Leucine + 2-Oxoglutarate <=> 4-Methyl-2-oxopentanoate + L-Glutamate (R01090, EC 2.6.1.42). Catalysed by branched-chain amino acid aminotransferase: JV59_39160.
(2) 4-Methyl-2-oxopentanoate + Enzyme N6-(lipoyl)lysine => [Dihydrolipoyllysine-residue (2-methylpropanoyl)transferase] S-(3-methylbutanoyl)dihydrolipoyllysine. 4-Methyl-2-oxopentanoate + Thiamin diphosphate <=> 3-Methyl-1-hydroxybutyl-ThPP + CO2 (R07601, EC 1.2.4.4). Catalysed by 2-oxoisovalerate dehydrogenase E1 component subunit alpha: JV59_18495; 2-oxoisovalerate dehydrogenase E1 component subunit beta: JV59_18490. Then: 3-Methyl-1-hydroxybutyl-ThPP + Enzyme N6-(lipoyl)lysine <=> [Dihydrolipoyllysine-residue (2-methylpropanoyl)transferase] S-(3-methylbutanoyl)dihydrolipoyllysine + Thiamin diphosphate (R07602, EC 1.2.4.4). Catalysed by 2-oxoisovalerate dehydrogenase E1 component subunit alpha: JV59_18495; 2-oxoisovalerate dehydrogenase E1 component subunit beta: JV59_18490.
(3) [Dihydrolipoyllysine-residue (2-methylpropanoyl)transferase] S-(3-methylbutanoyl)dihydrolipoyllysine => 3-Methylbutanoyl-CoA + Enzyme N6-(dihydrolipoyl)lysine. 3-Methylbutanoyl-CoA + Enzyme N6-(dihydrolipoyl)lysine <=> CoA + [Dihydrolipoyllysine-residue (2-methylpropanoyl)transferase] S-(3-methylbutanoyl)dihydrolipoyllysine (R04097, EC 2.3.1.168). Catalysed by 2-oxoisovalerate dehydrogenase E2 component (dihydrolipoyl transacylase): JV59_18485.
(4) Enzyme N6-(dihydrolipoyl)lysine => Enzyme N6-(lipoyl)lysine. Enzyme N6-(dihydrolipoyl)lysine + NAD+ <=> Enzyme N6-(lipoyl)lysine + NADH + H+ (R07618, EC 1.8.1.4). Catalysed by dihydrolipoyl dehydrogenase: JV59_00040, JV59_01485.
(5) From the product of step 3: 3-Methylbutanoyl-CoA => 3-Methylcrotonyl-CoA. 3-Methylbutanoyl-CoA + FAD <=> 3-Methylcrotonyl-CoA + FADH2 (R04095, EC 1.3.8.4). Catalysed by isovaleryl-CoA dehydrogenase: JV59_18415.
(6) 3-Methylcrotonyl-CoA => 3-Methylglutaconyl-CoA. ATP + 3-Methylcrotonyl-CoA + HCO3- <=> ADP + Orthophosphate + 3-Methylglutaconyl-CoA (R04138, EC 6.4.1.4). Catalysed by 3-methylcrotonyl-CoA carboxylase beta subunit: JV59_18410.
(7) 3-Methylglutaconyl-CoA <=> (S)-3-Hydroxy-3-methylglutaryl-CoA. (S)-3-Hydroxy-3-methylglutaryl-CoA <=> 3-Methylglutaconyl-CoA + H2O (R02085, EC 4.2.1.18). Catalysed by methylglutaconyl-CoA hydratase: JV59_18405.
(8) (S)-3-Hydroxy-3-methylglutaryl-CoA => Acetoacetate. (S)-3-Hydroxy-3-methylglutaryl-CoA <=> Acetyl-CoA + Acetoacetate (R01360, EC 4.1.3.4). Catalysed by hydroxymethylglutaryl-CoA lyase: JV59_18400.

Further reactions
3-Methyl-2-oxobutanoic acid + Thiamin diphosphate => 2-Methyl-1-hydroxypropyl-ThPP. 3-Methyl-2-oxobutanoic acid + Thiamin diphosphate <=> 2-Methyl-1-hydroxypropyl-ThPP + CO2 (R07599, EC 1.2.4.4). Catalysed by 2-oxoisovalerate dehydrogenase E1 component subunit alpha: JV59_18495; 2-oxoisovalerate dehydrogenase E1 component subunit beta: JV59_18490.
2-Methyl-1-hydroxypropyl-ThPP + Enzyme N6-(lipoyl)lysine <=> [Dihydrolipoyllysine-residue (2-methylpropanoyl)transferase] S-(2-methylpropanoyl)dihydrolipoyllysine + Thiamin diphosphate (R07600, EC 1.2.4.4). Catalysed by 2-oxoisovalerate dehydrogenase E1 component subunit alpha: JV59_18495; 2-oxoisovalerate dehydrogenase E1 component subunit beta: JV59_18490.
(S)-3-Methyl-2-oxopentanoic acid + Thiamin diphosphate => 2-Methyl-1-hydroxybutyl-ThPP. (S)-3-Methyl-2-oxopentanoic acid + Thiamin diphosphate <=> 2-Methyl-1-hydroxybutyl-ThPP + CO2 (R07603, EC 1.2.4.4). Catalysed by 2-oxoisovalerate dehydrogenase E1 component subunit alpha: JV59_18495; 2-oxoisovalerate dehydrogenase E1 component subunit beta: JV59_18490.
Enzyme N6-(lipoyl)lysine + 2-Methyl-1-hydroxybutyl-ThPP => [Dihydrolipoyllysine-residue (2-methylpropanoyl)transferase] S-(2-methylbutanoyl)dihydrolipoyllysine + Thiamin diphosphate. 2-Methyl-1-hydroxybutyl-ThPP + Enzyme N6-(lipoyl)lysine <=> [Dihydrolipoyllysine-residue (2-methylpropanoyl)transferase] S-(2-methylbutanoyl)dihydrolipoyllysine + Thiamin diphosphate (R07604, EC 1.2.4.4). Catalysed by 2-oxoisovalerate dehydrogenase E1 component subunit alpha: JV59_18495; 2-oxoisovalerate dehydrogenase E1 component subunit beta: JV59_18490.
[Dihydrolipoyllysine-residue (2-methylpropanoyl)transferase] S-(2-methylbutanoyl)dihydrolipoyllysine => (S)-2-Methylbutanoyl-CoA + Enzyme N6-(dihydrolipoyl)lysine. (S)-2-Methylbutanoyl-CoA + Enzyme N6-(dihydrolipoyl)lysine <=> CoA + [Dihydrolipoyllysine-residue (2-methylpropanoyl)transferase] S-(2-methylbutanoyl)dihydrolipoyllysine (R03174, EC 2.3.1.168). Catalysed by 2-oxoisovalerate dehydrogenase E2 component (dihydrolipoyl transacylase): JV59_18485.
2-Methylbut-2-enoyl-CoA => (2S,3S)-3-Hydroxy-2-methylbutanoyl-CoA. (2S,3S)-3-Hydroxy-2-methylbutanoyl-CoA <=> 2-Methylbut-2-enoyl-CoA + H2O (R04204, EC 4.2.1.17). Catalysed by 3-hydroxyacyl-CoA dehydrogenase / enoyl-CoA hydratase / 3-hydroxybutyryl-CoA epimerase: fadJ (JV59_34865); 3-hydroxyacyl-CoA dehydrogenase / enoyl-CoA hydratase / 3-hydroxybutyryl-CoA epimerase / enoyl-CoA isomerase: fadB (JV59_39385).
(2S,3S)-3-Hydroxy-2-methylbutanoyl-CoA <=> 2-Methylacetoacetyl-CoA. (2S,3S)-3-Hydroxy-2-methylbutanoyl-CoA + NAD+ <=> 2-Methylacetoacetyl-CoA + NADH + H+ (R04203, EC 1.1.1.35). Catalysed by 3-hydroxyacyl-CoA dehydrogenase / enoyl-CoA hydratase / 3-hydroxybutyryl-CoA epimerase: fadJ; 3-hydroxyacyl-CoA dehydrogenase / enoyl-CoA hydratase / 3-hydroxybutyryl-CoA epimerase / enoyl-CoA isomerase: fadB.
2-Methylacetoacetyl-CoA => Propanoyl-CoA + Acetyl-CoA. Propanoyl-CoA + Acetyl-CoA <=> CoA + 2-Methylacetoacetyl-CoA (R00927, EC 2.3.1.16). Catalysed by acetyl-CoA acyltransferase: fadA (JV59_39380), JV59_34870.
Acetyl-CoA <=> Acetoacetyl-CoA. 2 Acetyl-CoA <=> CoA + Acetoacetyl-CoA (R00238, EC 2.3.1.16, 2.3.1.9). Catalysed by acetyl-CoA C-acetyltransferase: JV59_19605, JV59_18425, JV59_29570; acetyl-CoA acyltransferase: fadA, JV59_34870.
[Dihydrolipoyllysine-residue (2-methylpropanoyl)transferase] S-(2-methylpropanoyl)dihydrolipoyllysine => 2-Methylpropanoyl-CoA + Enzyme N6-(dihydrolipoyl)lysine. 2-Methylpropanoyl-CoA + Enzyme N6-(dihydrolipoyl)lysine <=> CoA + [Dihydrolipoyllysine-residue (2-methylpropanoyl)transferase] S-(2-methylpropanoyl)dihydrolipoyllysine (R02662, EC 2.3.1.168). Catalysed by 2-oxoisovalerate dehydrogenase E2 component (dihydrolipoyl transacylase): JV59_18485.
2-Methylprop-2-enoyl-CoA => (S)-3-Hydroxyisobutyryl-CoA. 2-Methylprop-2-enoyl-CoA + H2O <=> (S)-3-Hydroxyisobutyryl-CoA (R04224, EC 4.2.1.17). Catalysed by 3-hydroxyacyl-CoA dehydrogenase / enoyl-CoA hydratase / 3-hydroxybutyryl-CoA epimerase: fadJ; 3-hydroxyacyl-CoA dehydrogenase / enoyl-CoA hydratase / 3-hydroxybutyryl-CoA epimerase / enoyl-CoA isomerase: fadB.
(S)-3-Hydroxyisobutyrate <=> (S)-Methylmalonate semialdehyde. (S)-3-Hydroxyisobutyrate + NAD+ <=> (S)-Methylmalonate semialdehyde + NADH + H+ (R05066, EC 1.1.1.31). Catalysed by 3-hydroxyisobutyrate dehydrogenase: JV59_20625, JV59_24425, JV59_18450.
3-Methylcrotonyl-CoA <=> 3-Hydroxyisovaleryl-CoA. 3-Hydroxyisovaleryl-CoA <=> 3-Methylcrotonyl-CoA + H2O (R04137, EC 4.2.1.17). Catalysed by 3-hydroxyacyl-CoA dehydrogenase / enoyl-CoA hydratase / 3-hydroxybutyryl-CoA epimerase: fadJ; 3-hydroxyacyl-CoA dehydrogenase / enoyl-CoA hydratase / 3-hydroxybutyryl-CoA epimerase / enoyl-CoA isomerase: fadB.
Acetoacetate => Acetoacetyl-CoA. ATP + Acetoacetate + CoA <=> AMP + Diphosphate + Acetoacetyl-CoA (R01357, EC 6.2.1.16). Catalysed by acetoacetyl-CoA synthetase: JV59_17835.
L-Valine <=> 3-Methyl-2-oxobutanoic acid. L-Valine + 2-Oxoglutarate <=> 3-Methyl-2-oxobutanoic acid + L-Glutamate (R01214, EC 2.6.1.42). Catalysed by branched-chain amino acid aminotransferase: JV59_39160.
2-Methyl-3-oxopropanoate => Propanoyl-CoA. 2-Methyl-3-oxopropanoate + CoA + NAD+ <=> Propanoyl-CoA + CO2 + NADH + H+ (R00922, EC 1.2.1.27). Catalysed by malonate-semialdehyde dehydrogenase (acetylating) / methylmalonate-semialdehyde dehydrogenase: JV59_18430, JV59_29445.
L-Isoleucine <=> (S)-3-Methyl-2-oxopentanoic acid. L-Isoleucine + 2-Oxoglutarate <=> (S)-3-Methyl-2-oxopentanoic acid + L-Glutamate (R02199, EC 2.6.1.42). Catalysed by branched-chain amino acid aminotransferase: JV59_39160.

Compounds on the reference map, across all species
Acetyl-CoA; Thiamin diphosphate; Succinyl-CoA; Propanoyl-CoA; L-Leucine; 3-Methyl-2-oxobutanoic acid; Acetoacetate; L-Valine; 4-Methyl-2-oxopentanoate; Acetoacetyl-CoA; 2-Methyl-3-oxopropanoate; (S)-3-Hydroxy-3-methylglutaryl-CoA; L-Isoleucine; 2-Methylpropanoyl-CoA; (S)-3-Methyl-2-oxopentanoic acid; (S)-Methylmalonyl-CoA; (R)-3-Amino-2-methylpropanoate; (R)-Methylmalonyl-CoA; Methylmalonate; 3-Methylbutanoyl-CoA; 3-Methylcrotonyl-CoA; 3-Methylglutaconyl-CoA; L-3-Aminoisobutanoate; 2-Methylacetoacetyl-CoA; 2-Methylbut-2-enoyl-CoA; 2-Methylprop-2-enoyl-CoA; (2S,3S)-3-Hydroxy-2-methylbutanoyl-CoA; Branched chain fatty acid; 3-Hydroxyisovaleryl-CoA; (S)-3-Hydroxyisobutyryl-CoA; (S)-3-Hydroxyisobutyrate; (S)-Methylmalonate semialdehyde; Enzyme N6-(lipoyl)lysine; Enzyme N6-(dihydrolipoyl)lysine; 3-Methyl-1-hydroxybutyl-ThPP; [Dihydrolipoyllysine-residue (2-methylpropanoyl)transferase] S-(3-methylbutanoyl)dihydrolipoyllysine; 2-Methyl-1-hydroxypropyl-ThPP; [Dihydrolipoyllysine-residue (2-methylpropanoyl)transferase] S-(2-methylpropanoyl)dihydrolipoyllysine; 2-Methyl-1-hydroxybutyl-ThPP; [Dihydrolipoyllysine-residue (2-methylpropanoyl)transferase] S-(2-methylbutanoyl)dihydrolipoyllysine; (S)-2-Methylbutanoyl-CoA; 3-Hydroxyisovalerate

Related pathways
Citrate cycle (TCA cycle); Pyrimidine metabolism; Valine, leucine and isoleucine biosynthesis; Propanoate metabolism; Terpenoid backbone biosynthesis
